model_r1 (LabFisUFV/lista-GEM): Carbon metabolism
Organism: an organism or community that the file does not name
91 reactions and 88 genes.

1. acetyl-CoA synthetase, EC 6.2.1.1
   acetate + ATP + CoA => acetyl-CoA + AMP + diphosphate  (mitochondrion)
   Genes: ODQ74542.1
   Note: Included by getModelFromHomology

2. acetyl-CoA C-acetyltransferase, EC 2.3.1.9
   2 acetyl-CoA => acetoacetyl-CoA + CoA  (mitochondrion)
   Genes: ODQ70042.1 or ODQ73140.1 or ODQ74452.1 or ODQ76795.1 or ODQ70042.1 or ODQ73140.1 or ODQ74452.1 or ODQ76795.1
   Note: Included by getModelFromHomology

3. citrate synthase, EC 2.3.3.1
   acetyl-CoA + H2O + oxaloacetate => citrate + CoA + H+  (mitochondrion)
   Genes: ODQ74140.1 or ODQ76391.1 or ODQ74140.1 or ODQ76391.1
   Note: Included by getModelFromHomology

4. citrate to cis-aconitate(3-), EC 4.2.1.3
   citrate <=> cis-aconitate + H2O  (mitochondrion)
   Genes: ODQ71902.1 or ODQ72528.1 or ODQ71902.1 or ODQ72528.1
   Note: Included by getModelFromHomology

5. cis-aconitate(3-) to isocitrate, EC 4.2.1.3
   cis-aconitate + H2O <=> isocitrate  (mitochondrion)
   Genes: ODQ71902.1 or ODQ72528.1 or ODQ71902.1 or ODQ72528.1
   Note: Included by getModelFromHomology

6. isocitrate dehydrogenase (NAD+), EC 1.1.1.41
   isocitrate + NAD => 2-oxoglutarate + CO2 + NADH  (mitochondrion)
   Genes: ODQ68909.1 or ODQ71761.1 or ODQ73490.1 or ODQ71761.1 or (ODQ73490.1 and ODQ68909.1) or ODQ71761.1 or ODQ73490.1 or ODQ71761.1 or ODQ73490.1
   Note: Included by getModelFromHomology

7. L-alanine transaminase, EC 2.6.1.2
   2-oxoglutarate + L-alanine <=> L-glutamate + pyruvate  (mitochondrion)
   Genes: ODQ72596.1
   Note: Included by getModelFromHomology

8. aspartate transaminase, EC 2.6.1.1
   L-glutamate + oxaloacetate => 2-oxoglutarate + L-aspartate  (mitochondrion)
   Genes: ODQ71164.1 or ODQ72051.1 or ODQ71164.1 or ODQ72051.1
   Note: Included by getModelFromHomology

9. L-erythro-4-hydroxyglutamate:2-oxoglutarate aminotransferase, EC 2.6.1.1
   2-oxoglutarate + erythro-4-hydroxy-L-glutamic acid => L-glutamate + 4-hydroxy-2-oxoglutarate  (mitochondrion)
   Genes: ODQ71164.1 or ODQ72051.1 or ODQ71164.1 or ODQ72051.1
   Note: Included by getModelFromHomology

10. oxoglutarate dehydrogenase (lipoamide), EC 1.2.4.2, 1.8.1.4, 2.3.1.61
   2-oxoglutarate + H+ + lipoamide => CO2 + S(8)-succinyldihydrolipoamide  (mitochondrion)
   Genes: ODQ72966.1 and ODQ76554.1 and ODQ74141.1
   Note: Included by getModelFromHomology

11. oxoglutarate dehydrogenase (dihydrolipoamide S-succinyltransferase), EC 1.2.4.2, 1.8.1.4, 2.3.1.61
   CoA + S(8)-succinyldihydrolipoamide => dihydrolipoamide + succinyl-CoA  (mitochondrion)
   Genes: ODQ72966.1 and ODQ76554.1 and ODQ74141.1
   Note: Included by getModelFromHomology

12. succinate-CoA ligase (ADP-forming), EC 6.2.1.5
   ADP + phosphate + succinyl-CoA => ATP + CoA + succinate  (mitochondrion)
   Genes: ODQ76583.1 and ODQ74215.1
   Note: Included by getModelFromHomology

13. pyruvate dehydrogenase, EC 1.2.4.1, 1.8.1.4, 2.3.1.12
   CoA + NAD + pyruvate => acetyl-CoA + CO2 + NADH  (mitochondrion)
   Genes: (ODQ70549.1 and ODQ74985.1 and ODQ76554.1 and ODQ71639.1 and ODQ72966.1) or ODQ75009.1
   Note: Included by getModelFromHomology

14. isocitrate dehydrogenase, EC 1.1.1.42
   isocitrate + NADP(+) => 2-oxoglutarate + CO2 + NADPH  (mitochondrion)
   Genes: ODQ71238.1
   Note: Included by getModelFromHomology

15. acetyl-CoA synthetase nuclear, EC 6.2.1.1
   ATP + CoA + acetate => acetyl-CoA + AMP + diphosphate  (nucleus)
   Genes: ODQ74542.1
   Note: Included by getModelFromHomology

16. aldehyde dehydrogenase (2-methylbutanol, NAD), EC 1.1.1.-, 1.1.1.1, 1.1.1.284
   2-methylbutanal + H+ + NADH => 2-methylbutanol + NAD  (cytoplasm)
   Genes: ODQ69736.1 or ODQ69736.1 or ODQ69736.1 or ODQ69736.1 or ODQ69736.1 or ODQ73546.1
   Note: Included by getModelFromHomology

17. aldehyde dehydrogenase (2-phenylethanol, NAD), EC 1.1.1.-, 1.1.1.1, 1.1.1.284
   H+ + NADH + phenylacetaldehyde => 2-phenylethanol + NAD  (cytoplasm)
   Genes: ODQ69736.1 or ODQ69736.1 or ODQ69736.1 or ODQ69736.1 or ODQ69736.1 or ODQ73546.1
   Note: Included by getModelFromHomology

18. aldehyde dehydrogenase (isoamyl alcohol, NAD), EC 1.1.1.-, 1.1.1.1, 1.1.1.284
   3-methylbutanal + H+ + NADH => isoamylol + NAD  (cytoplasm)
   Genes: ODQ69736.1 or ODQ69736.1 or ODQ69736.1 or ODQ69736.1 or ODQ69736.1 or ODQ73546.1
   Note: Included by getModelFromHomology

19. aldehyde dehydrogenase (isobutyl alcohol, NAD), EC 1.1.1.-, 1.1.1.1, 1.1.1.284
   H+ + isobutyraldehyde + NADH => isobutanol + NAD  (cytoplasm)
   Genes: ODQ69736.1 or ODQ69736.1 or ODQ69736.1 or ODQ69736.1 or ODQ69736.1 or ODQ73546.1
   Note: Included by getModelFromHomology

20. aldehyde dehydrogenase (tryptophol, NAD), EC 1.1.1.-, 1.1.1.1, 1.1.1.284
   H+ + indol-3-ylacetaldehyde + NADH => NAD + tryptophol  (cytoplasm)
   Genes: ODQ69736.1 or ODQ69736.1 or ODQ69736.1 or ODQ69736.1 or ODQ69736.1 or ODQ73546.1
   Note: Included by getModelFromHomology

21. catalase, EC 1.11.1.6
   2 hydrogen peroxide => 2 H2O + oxygen  (cytoplasm)
   Genes: ODQ71374.1 or ODQ72377.1 or ODQ73170.1 or ODQ71374.1 or ODQ72377.1 or ODQ73170.1 or ODQ71374.1 or ODQ72377.1 or ODQ73170.1
   Note: Included by getModelFromHomology

22. catalase, EC 1.11.1.6
   2 hydrogen peroxide => 2 H2O + oxygen  (peroxisome)
   Genes: ODQ71374.1 or ODQ72377.1 or ODQ73170.1 or ODQ71374.1 or ODQ72377.1 or ODQ73170.1 or ODQ71374.1 or ODQ72377.1 or ODQ73170.1
   Note: Included by getModelFromHomology

23. citrate to cis-aconitate(3-), cytoplasmic, EC 4.2.1.3
   citrate <=> cis-aconitate + H2O  (cytoplasm)
   Genes: ODQ71902.1 or ODQ72528.1 or ODQ71902.1 or ODQ72528.1
   Note: Included by getModelFromHomology

24. cis-aconitate(3-) to isocitrate, EC 4.2.1.3
   cis-aconitate + H2O <=> isocitrate  (cytoplasm)
   Genes: ODQ71902.1 or ODQ72528.1 or ODQ71902.1 or ODQ72528.1
   Note: Included by getModelFromHomology

25. isocitrate dehydrogenase (NADP), EC 1.1.1.42
   isocitrate + NADP(+) => 2-oxoglutarate + CO2 + NADPH  (cytoplasm)
   Genes: ODQ71238.1
   Note: Included by getModelFromHomology

26. aspartate transaminase, EC 2.6.1.1
   2-oxoglutarate + L-aspartate <=> L-glutamate + oxaloacetate  (cytoplasm)
   Genes: ODQ71164.1 or ODQ72051.1 or ODQ71164.1 or ODQ72051.1
   Note: Included by getModelFromHomology

27. phosphoserine transaminase, EC 2.6.1.52
   3-phospho-hydroxypyruvate + L-glutamate => 2-oxoglutarate + 3-phospho-serine  (cytoplasm)
   Genes: ODQ72647.1
   Note: Included by getModelFromHomology

28. L-erythro-4-hydroxyglutamate:2-oxoglutarate aminotransferase, EC 2.6.1.1
   2-oxoglutarate + erythro-4-hydroxy-L-glutamic acid => L-glutamate + 4-hydroxy-2-oxoglutarate  (cytoplasm)
   Genes: ODQ71164.1 or ODQ72051.1 or ODQ71164.1 or ODQ72051.1
   Note: Included by getModelFromHomology

29. phosphoserine phosphatase (L-serine), EC 3.1.3.3
   3-phospho-serine + H2O => L-serine + phosphate  (cytoplasm)
   Genes: ODQ75001.1
   Note: Included by getModelFromHomology

30. glycine hydroxymethyltransferase, EC 2.1.2.1
   L-serine + THF <=> 5,10-methylenetetrahydrofolate + H2O + L-glycine  (cytoplasm)
   Genes: ODQ74139.1 or ODQ74139.1
   Note: Included by getModelFromHomology

31. 5,10-methylenetetrahydrofolate reductase (NADPH), EC 1.5.1.20
   5,10-methylenetetrahydrofolate + 2 H+ + NADPH => 5-methyltetrahydrofolate + NADP(+)  (cytoplasm)
   Genes: ODQ76672.1 or ODQ76750.1 or ODQ76672.1 or ODQ76750.1
   Note: Included by getModelFromHomology

32. glucose 6-phosphate dehydrogenase, EC 1.1.1.49
   D-glucose 6-phosphate + NADP(+) => 6-O-phosphono-D-glucono-1,5-lactone + H+ + NADPH  (cytoplasm)
   Genes: ODQ70167.1
   Note: Included by getModelFromHomology

33. 6-phosphogluconolactonase, EC 3.1.1.31
   6-O-phosphono-D-glucono-1,5-lactone + H2O => 6-phospho-D-gluconate + H+  (cytoplasm)
   Genes: ODQ70392.1 or ODQ70392.1
   Note: Included by getModelFromHomology

34. phosphogluconate dehydrogenase, EC 1.1.1.44
   6-phospho-D-gluconate + NADP(+) => CO2 + D-ribulose 5-phosphate + NADPH  (cytoplasm)
   Genes: ODQ75057.1
   Note: Included by getModelFromHomology

35. ribose-5-phosphate isomerase, EC 5.3.1.6
   D-ribulose 5-phosphate <=> ribose-5-phosphate  (cytoplasm)
   Genes: ODQ74236.1
   Note: Included by getModelFromHomology

36. phosphoribosylpyrophosphate synthetase, EC 2.7.6.1
   ATP + ribose-5-phosphate => AMP + H+ + PRPP  (cytoplasm)
   Genes: ODQ70135.1 or ODQ71930.1 or (ODQ76129.1 and ODQ70135.1) or ODQ71930.1 or ODQ76129.1 or ODQ70135.1 or ODQ71930.1 or (ODQ76129.1 and ODQ70135.1) or ODQ76129.1
   Note: Included by getModelFromHomology

37. transketolase 1, EC 2.2.1.1
   D-xylulose 5-phosphate + ribose-5-phosphate <=> glyceraldehyde 3-phosphate + sedoheptulose 7-phosphate  (cytoplasm)
   Genes: ODQ68735.1 or ODQ71803.1 or ODQ73908.1
   Note: Included by getModelFromHomology

38. fructose-bisphosphate aldolase, EC 4.1.2.13
   D-fructose 1,6-bisphosphate <=> dihydroxyacetone phosphate + glyceraldehyde 3-phosphate  (cytoplasm)
   Genes: ODQ72705.1
   Note: Included by getModelFromHomology

39. D-fructose 1-phosphate D-glyceraldehyde-3-phosphate-lyase, EC 4.1.2.13
   D-fructose 1-phosphate <=> D-glyceraldehyde + dihydroxyacetone phosphate  (cytoplasm)
   Genes: ODQ72705.1
   Note: Included by getModelFromHomology

40. sedoheptulose 1,7-bisphosphate D-glyceraldehyde-3-phosphate-lyase, EC 4.1.2.13
   sedoheptulose 1,7-bisphosphate <=> D-erythrose 4-phosphate + dihydroxyacetone phosphate  (cytoplasm)
   Genes: ODQ72705.1
   Note: Included by getModelFromHomology

41. transaldolase, EC 2.2.1.2
   glyceraldehyde 3-phosphate + sedoheptulose 7-phosphate <=> D-erythrose 4-phosphate + D-fructose 6-phosphate  (cytoplasm)
   Genes: ODQ75171.1
   Note: Included by getModelFromHomology

42. transketolase 2, EC 2.2.1.1
   D-erythrose 4-phosphate + D-xylulose 5-phosphate <=> D-fructose 6-phosphate + glyceraldehyde 3-phosphate  (cytoplasm)
   Genes: ODQ68735.1 or ODQ71803.1 or ODQ73908.1
   Note: Included by getModelFromHomology

43. glucose-6-phosphate isomerase, EC 5.3.1.9
   D-glucose 6-phosphate <=> D-fructose 6-phosphate  (cytoplasm)
   Genes: ODQ75626.1
   Note: Included by getModelFromHomology

44. phosphofructokinase, EC 2.7.1.11
   ATP + D-fructose 6-phosphate => ADP + D-fructose 1,6-bisphosphate + H+  (cytoplasm)
   Genes: ODQ68926.1 and ODQ68926.1
   Note: Included by getModelFromHomology

45. fructose-bisphosphatase, EC 3.1.3.11
   D-fructose 1,6-bisphosphate + H2O => D-fructose 6-phosphate + phosphate  (cytoplasm)
   Genes: ODQ71522.1
   Note: Included by getModelFromHomology

46. glyceraldehyde-3-phosphate dehydrogenase, EC 1.2.1.12
   glyceraldehyde 3-phosphate + NAD + phosphate <=> 1,3-bisphospho-D-glycerate + H+ + NADH  (cytoplasm)
   Genes: ODQ75822.1
   Note: Included by getModelFromHomology

47. phosphoglycerate kinase, EC 2.7.2.3
   1,3-bisphospho-D-glycerate + ADP <=> 3-phosphoglycerate + ATP  (cytoplasm)
   Genes: ODQ69690.1
   Note: Included by getModelFromHomology

48. phosphoglycerate dehydrogenase, EC 1.1.1.399, 1.1.1.95
   3-phosphoglycerate + NAD => 3-phospho-hydroxypyruvate + H+ + NADH  (cytoplasm)
   Genes: ODQ74214.1
   Note: Included by getModelFromHomology

49. triose-phosphate isomerase, EC 5.3.1.1
   dihydroxyacetone phosphate <=> glyceraldehyde 3-phosphate  (cytoplasm)
   Genes: ODQ69158.1 or ODQ69323.1 or ODQ69341.1
   Note: Included by getModelFromHomology

50. phosphofructokinase (s7p), EC 2.7.1.11
   ATP + sedoheptulose 7-phosphate => ADP + H+ + sedoheptulose 1,7-bisphosphate  (cytoplasm)
   Genes: ODQ68926.1 and ODQ68926.1
   Note: Included by getModelFromHomology

51. sedoheptulose bisphosphatase, EC 3.1.3.37
   sedoheptulose 1,7-bisphosphate => phosphate + sedoheptulose 7-phosphate  (cytoplasm)
   Genes: ODQ74911.1
   Note: Included by getModelFromHomology

52. ribulose 5-phosphate 3-epimerase, EC 5.1.3.1
   D-ribulose 5-phosphate <=> D-xylulose 5-phosphate  (cytoplasm)
   Genes: ODQ69509.1
   Note: Included by getModelFromHomology

53. L-serine deaminase, EC 4.3.1.17, 4.3.1.19
   L-serine => ammonium + pyruvate  (cytoplasm)
   Genes: ODQ72615.1
   Note: Included by getModelFromHomology

54. pyruvate carboxylase, EC 6.4.1.1
   ATP + bicarbonate + pyruvate => ADP + H+ + oxaloacetate + phosphate  (cytoplasm)
   Genes: ODQ71719.1 or ODQ71781.1 or ODQ73523.1 or ODQ71719.1 or ODQ71781.1 or ODQ73523.1 or ODQ73539.1
   Note: Included by getModelFromHomology

55. malate dehydrogenase, cytoplasmic, EC 1.1.1.37
   (S)-malate + NAD <=> H+ + NADH + oxaloacetate  (cytoplasm)
   Genes: ODQ71211.1 or ODQ72602.1
   Note: Included by getModelFromHomology

56. phosphoenolpyruvate carboxykinase, EC 4.1.1.49
   ATP + oxaloacetate => ADP + CO2 + phosphoenolpyruvate  (cytoplasm)
   Genes: ODQ75488.1
   Note: Included by getModelFromHomology

57. enolase, EC 4.2.1.11
   2-phospho-D-glyceric acid <=> H2O + phosphoenolpyruvate  (cytoplasm)
   Genes: ODQ74427.1
   Note: Included by getModelFromHomology

58. pyruvate kinase, EC 2.7.1.40
   ADP + H+ + phosphoenolpyruvate => ATP + pyruvate  (cytoplasm)
   Genes: ODQ76269.1
   Note: Included by getModelFromHomology

59. isocitrate lyase, EC 4.1.3.1, 4.1.3.30
   isocitrate => glyoxylate + succinate  (cytoplasm)
   Genes: ODQ70139.1 or ODQ71547.1 or ODQ70139.1 or ODQ71547.1
   Note: Included by getModelFromHomology

60. alanine glyoxylate aminotransferase, EC 2.6.1.44
   glyoxylate + L-alanine => L-glycine + pyruvate  (cytoplasm)
   Genes: ODQ70843.1
   Note: Included by getModelFromHomology

61. malate synthase, EC 2.3.3.9
   acetyl-CoA + glyoxylate + H2O => (S)-malate + CoA + H+  (cytoplasm)
   Genes: ODQ71705.1 or ODQ71705.1
   Note: Included by getModelFromHomology

62. fumarase, cytoplasmic, EC 4.2.1.2
   fumarate + H2O <=> (S)-malate  (cytoplasm)
   Genes: ODQ76133.1
   Note: Included by getModelFromHomology

63. cysteine synthase, EC 2.5.1.47, 2.5.1.49
   hydrogen sulfide + O-acetyl-L-serine => acetate + H+ + L-cysteine  (cytoplasm)
   Genes: ODQ74956.1
   Note: Included by getModelFromHomology

64. acetyl-CoA synthetase, EC 6.2.1.1
   acetate + ATP + CoA => acetyl-CoA + AMP + diphosphate  (cytoplasm)
   Genes: ODQ74542.1
   Note: Included by getModelFromHomology

65. acetyl-CoA C-acetyltransferase, EC 2.3.1.9
   2 acetyl-CoA => acetoacetyl-CoA + CoA  (cytoplasm)
   Genes: ODQ70042.1 or ODQ73140.1 or ODQ74452.1 or ODQ76795.1 or ODQ70042.1 or ODQ73140.1 or ODQ74452.1 or ODQ76795.1
   Note: Included by getModelFromHomology

66. dihydroxyacetone kinase, EC 2.7.1.28, 2.7.1.29
   ATP + glycerone => ADP + dihydroxyacetone phosphate + H+  (cytoplasm)
   Genes: ODQ68869.1 or ODQ69161.1 or ODQ69343.1 or ODQ69366.1 or ODQ69611.1 or ODQ74081.1 or ODQ68869.1 or ODQ69161.1 or ODQ69343.1 or ODQ69366.1 or ODQ69611.1 or ODQ74081.1
   Note: Included by getModelFromHomology

67. fumarase, EC 4.2.1.2
   fumarate + H2O <=> (S)-malate  (mitochondrion)
   Genes: ODQ76133.1
   Note: Included by getModelFromHomology

68. malate dehydrogenase, EC 1.1.1.37
   (S)-malate + NAD <=> H+ + NADH + oxaloacetate  (mitochondrion)
   Genes: ODQ71211.1 or ODQ72602.1 or ODQ71211.1 or ODQ72602.1
   Note: Included by getModelFromHomology

69. 2-methylcitrate synthase, EC 2.3.3.1
   H2O + oxaloacetate + propionyl-CoA => 2-methylcitrate + CoA + H+  (mitochondrion)
   Genes: ODQ74140.1 or ODQ76391.1 or ODQ74140.1 or ODQ76391.1
   Note: Included by getModelFromHomology

70. malic enzyme (NAD), EC 1.1.1.38
   (S)-malate + NAD => CO2 + NADH + pyruvate  (mitochondrion)
   Genes: ODQ72042.1
   Note: Included by getModelFromHomology

71. malic enzyme (NADP), EC 1.1.1.38
   (S)-malate + NADP(+) => CO2 + NADPH + pyruvate  (mitochondrion)
   Genes: ODQ72042.1
   Note: Included by getModelFromHomology

72. glycine hydroxymethyltransferase, EC 2.1.2.1
   L-serine + THF <=> 5,10-methylenetetrahydrofolate + H2O + L-glycine  (mitochondrion)
   Genes: ODQ74139.1 or ODQ74139.1
   Note: Included by getModelFromHomology

73. hexokinase (D-fructose:ATP), EC 2.7.1.1
   ATP + D-fructose => ADP + D-fructose 6-phosphate + H+  (cytoplasm)
   Genes: ODQ72957.1 or ODQ76220.1
   Note: Included by getModelFromHomology

74. hexokinase (D-glucose:ATP), EC 2.7.1.1, 2.7.1.2
   ATP + D-glucose => ADP + D-glucose 6-phosphate + H+  (cytoplasm)
   Genes: ODQ72957.1 or ODQ76220.1 or ODQ72957.1 or ODQ76220.1
   Note: Included by getModelFromHomology

75. hexokinase (D-mannose:ATP), EC 2.7.1.1
   ATP + D-mannose => ADP + D-mannose 6-phosphate + H+  (cytoplasm)
   Genes: ODQ72957.1 or ODQ76220.1
   Note: Included by getModelFromHomology

76. isocitrate dehydrogenase (NADP+), peroxisomal, EC 1.1.1.42
   isocitrate + NADP(+) => 2-oxoglutarate + CO2 + NADPH  (peroxisome)
   Genes: ODQ71238.1
   Note: Included by getModelFromHomology

77. aspartate transaminase, EC 2.6.1.1
   2-oxoglutarate + L-aspartate <=> L-glutamate + oxaloacetate  (peroxisome)
   Genes: ODQ71164.1 or ODQ72051.1 or ODQ71164.1 or ODQ72051.1
   Note: Included by getModelFromHomology

78. tyrosine transaminase, EC 2.6.1.1
   3-(4-hydroxyphenyl)pyruvate + L-glutamate => 2-oxoglutarate + L-tyrosine  (peroxisome)
   Genes: ODQ71164.1 or ODQ72051.1 or ODQ71164.1 or ODQ72051.1
   Note: Included by getModelFromHomology

79. L-erythro-4-hydroxyglutamate:2-oxoglutarate aminotransferase, EC 2.6.1.1
   2-oxoglutarate + erythro-4-hydroxy-L-glutamic acid => 4-hydroxy-2-oxoglutarate + L-glutamate  (peroxisome)
   Genes: ODQ71164.1 or ODQ72051.1 or ODQ71164.1 or ODQ72051.1
   Note: Included by getModelFromHomology

80. citrate synthase, peroxisomal, EC 2.3.3.16
   acetyl-CoA + H2O + oxaloacetate => CoA + H+ + citrate  (peroxisome)
   Genes: ODQ74140.1 or ODQ76391.1 or ODQ74140.1 or ODQ76391.1
   Note: Included by getModelFromHomology

81. malate dehydrogenase, peroxisomal, EC 1.1.1.37
   (S)-malate + NAD <=> H+ + NADH + oxaloacetate  (peroxisome)
   Genes: ODQ71211.1 or ODQ72602.1 or ODQ71211.1 or ODQ72602.1
   Note: Included by getModelFromHomology

82. itaconate-CoA ligase (ADP-forming), EC 6.2.1.5
   ATP + CoA + itaconate <=> ADP + itaconyl-CoA + phosphate  (mitochondrion)
   Genes: ODQ76583.1 and ODQ74215.1
   Note: Included by getModelFromHomology

83. L-threonine deaminase, EC 4.3.1.17, 4.3.1.19
   L-threonine => 2-oxobutanoate + ammonium  (cytoplasm)
   Genes: ODQ72615.1
   Note: Included by getModelFromHomology

84. L-threonine deaminase, EC 4.3.1.19
   L-threonine => 2-oxobutanoate + ammonium  (mitochondrion)
   Genes: ODQ69765.1
   Note: Included by getModelFromHomology

85. malate synthase, EC 2.3.3.9
   acetyl-CoA + glyoxylate + H2O => (S)-malate + CoA + H+  (peroxisome)
   Genes: ODQ71705.1 or ODQ71705.1
   Note: Included by getModelFromHomology

86. methylisocitrate lyase, EC 4.1.3.30
   (2S,3R)-3-hydroxybutane-1,2,3-tricarboxylic acid => pyruvate + succinate  (mitochondrion)
   Genes: ODQ70139.1 or ODQ71547.1 or ODQ70139.1 or ODQ71547.1
   Note: Included by getModelFromHomology

87. O-acetylhomoserine (thiol)-lyase, EC 2.5.1.47, 2.5.1.49
   methanethiol + O-acetyl-L-homoserine => acetate + H+ + L-methionine  (cytoplasm)
   Genes: ODQ74956.1
   Note: Included by getModelFromHomology

88. O-acetylhomoserine (thiol)-lyase, EC 2.5.1.47, 2.5.1.49
   hydrogen sulfide + O-acetyl-L-homoserine => acetate + H+ + L-homocysteine  (cytoplasm)
   Genes: ODQ74956.1
   Note: Included by getModelFromHomology

89. formaldehyde dehydrogenase, EC 1.1.1.-, 1.1.1.1, 1.1.1.284
   formaldehyde + glutathione + NAD => H+ + NADH + S-formylglutathione  (cytoplasm)
   Genes: ODQ73546.1
   Note: Included by getModelFromHomology

90. S-formylglutathione hydralase, EC 3.1.2.12
   H2O + S-formylglutathione <=> formate + glutathione + H+  (cytoplasm)
   Genes: ODQ69513.1
   Note: Included by getModelFromHomology

91. formate dehydrogenase, EC 1.2.1.2
   formate + NAD => CO2 + NADH  (cytoplasm)
   Genes: ODQ70097.1 or ODQ72628.1 or ODQ70097.1 or ODQ72628.1 or ODQ72628.1 or ODQ70097.1 or ODQ72628.1 or ODQ70097.1 or ODQ72628.1 or ODQ70097.1 or ODQ72628.1 or ODQ68964.1 or ODQ70097.1 or ODQ72628.1 or ODQ70097.1 or ODQ72628.1 or ODQ72628.1 or ODQ72628.1
   Note: Included by getModelFromHomology